One subsystem of 1252 (emmaatlls/git_repository_emma), a genome-scale metabolic model of an organism or community that the file does not name: 5 reactions and 6 genes.
The model file names no subsystems; reactions are grouped by the subsystem or pathway that their identifiers have in BiGG, VMH, KEGG or MetaCyc, so a group may be only a fragment of its pathway.

1. Aldehyde dehydrogenase  formaldehyde  NAD, EC 1.2.1.46
   Formaldehyde + H2O + Nicotinamide adenine dinucleotide -> Formate + 2 H+ + Nicotinamide adenine dinucleotide - reduced  (cytosol)
   Genes: JKJOLH_02535 or JKJOLH_03929 or JKJOLH_04130

2. CYTBD2
   2 H+ [cytosol] + Menaquinol 8 [cytosol] + 0.5 O2 [cytosol] -> H2O [cytosol] + 2 H+ [extracellular space] + Menaquinone 8 [cytosol]
   Genes: JKJOLH_03472

3. Nitronate Monooxygenase
   Ethanolamine + Reduced FMN + O2 -> Acetaldehyde + FMN C17H19N4O9P + Nitrite + 6 H+  (cytosol)
   Genes: JKJOLH_01700

4. CMCBTFL
   Carboxymycobactin T (R=8 carbon, final carbon is carboxyl group) [cytosol] + Iron (Fe3+) [extracellular space] -> Iron(III) chelated carboxymycobactin T (R=8 carbon, final carbon is carboxyl group) [cytosol]
   Genes: JKJOLH_00472

5. CMCBTFU
   Iron(III) chelated carboxymycobactin T (R=8 carbon, final carbon is carboxyl group) -> Carboxymycobactin T (R=8 carbon, final carbon is carboxyl group) + Iron (Fe3+) + H+  (cytosol)
   Genes: JKJOLH_00472

Genes: JKJOLH_02535, JKJOLH_03929, JKJOLH_04130, JKJOLH_00472, JKJOLH_03472, JKJOLH_01700

Subsystem: Redox Metabolism